2-Oxocarboxylic acid metabolism - Neisseria leonii
KEGG pathway nln01210
Organism: Neisseria leonii (Prokaryotes > Bacteria > Betaproteobacteria > Neisseria)
Derived from the reference map by orthology, which does not show that the pathway is active here.
Only part of this genome's gene assignments is listed here.
Class: Pathway map

[Valine/isoleucine biosynthesis, pyruvate => valine / 2-oxobutanoate => isoleucine (module M00019, complete in this genome)]
1. Pyruvate => (S)-2-Acetolactate. (S)-2-Acetolactate + CO2 <=> 2 Pyruvate (R00226, EC 2.2.1.6). Catalysed by acetolactate synthase I/II/III large subunit: ilvB (ORY85_06495); acetolactate synthase I/III small subunit: ilvN (ORY85_06490).
2. (S)-2-Acetolactate <=> 3-Hydroxy-3-methyl-2-oxobutanoic acid (R05071, EC 1.1.1.86). Catalysed by ketol-acid reductoisomerase: ilvC (ORY85_06485).
3. 3-Hydroxy-3-methyl-2-oxobutanoic acid => (R)-2,3-Dihydroxy-3-methylbutanoate. (R)-2,3-Dihydroxy-3-methylbutanoate + NADP+ <=> 3-Hydroxy-3-methyl-2-oxobutanoic acid + NADPH + H+ (R04440, EC 1.1.1.86). Catalysed by ketol-acid reductoisomerase: ilvC.
  Alternative to steps 2-3: (S)-2-Acetolactate => (R)-2,3-Dihydroxy-3-methylbutanoate. (R)-2,3-Dihydroxy-3-methylbutanoate + NADP+ <=> (S)-2-Acetolactate + NADPH + H+ (R04439, EC 1.1.1.86). Catalysed by ketol-acid reductoisomerase: ilvC.
4. (R)-2,3-Dihydroxy-3-methylbutanoate => 3-Methyl-2-oxobutanoic acid. (R)-2,3-Dihydroxy-3-methylbutanoate <=> 3-Methyl-2-oxobutanoic acid + H2O (R04441, EC 4.2.1.9). Catalysed by dihydroxy-acid dehydratase: ilvD (ORY85_00175).
5. 3-Methyl-2-oxobutanoic acid <=> L-Valine. L-Valine + 2-Oxoglutarate <=> 3-Methyl-2-oxobutanoic acid + L-Glutamate (R01214, EC 2.6.1.42). Catalysed by branched-chain amino acid aminotransferase: ilvE (ORY85_02170).
6. New starting compound: 2-Oxobutanoate => (S)-2-Aceto-2-hydroxybutanoate. Pyruvate + 2-Oxobutanoate <=> (S)-2-Aceto-2-hydroxybutanoate + CO2 (R08648, EC 2.2.1.6). Catalysed by acetolactate synthase I/II/III large subunit: ilvB; acetolactate synthase I/III small subunit: ilvN.
7. (S)-2-Aceto-2-hydroxybutanoate <=> (R)-3-Hydroxy-3-methyl-2-oxopentanoate (R05069, EC 1.1.1.86). Catalysed by ketol-acid reductoisomerase: ilvC.
8. (R)-3-Hydroxy-3-methyl-2-oxopentanoate => (R)-2,3-Dihydroxy-3-methylpentanoate. (R)-2,3-Dihydroxy-3-methylpentanoate + NADP+ <=> (R)-3-Hydroxy-3-methyl-2-oxopentanoate + NADPH + H+ (R05068, EC 1.1.1.86). Catalysed by ketol-acid reductoisomerase: ilvC.
9. (R)-2,3-Dihydroxy-3-methylpentanoate => (S)-3-Methyl-2-oxopentanoic acid. (R)-2,3-Dihydroxy-3-methylpentanoate <=> (S)-3-Methyl-2-oxopentanoic acid + H2O (R05070, EC 4.2.1.9). Catalysed by dihydroxy-acid dehydratase: ilvD.
10. (S)-3-Methyl-2-oxopentanoic acid <=> L-Isoleucine. L-Isoleucine + 2-Oxoglutarate <=> (S)-3-Methyl-2-oxopentanoic acid + L-Glutamate (R02199, EC 2.6.1.42). Catalysed by branched-chain amino acid aminotransferase: ilvE.

[Citrate cycle, first carbon oxidation, oxaloacetate => 2-oxoglutarate (module M00010, complete in this genome)]
1. Oxaloacetate + Acetyl-CoA => Citrate. Citrate + CoA <=> Acetyl-CoA + H2O + Oxaloacetate (R00351, EC 2.3.3.1, 2.3.3.5). Catalysed by citrate synthase: gltA (ORY85_03585); 2-methylcitrate synthase: prpC (ORY85_02030).
2. Citrate => Isocitrate. Citrate <=> cis-Aconitate + H2O (R01325, EC 4.2.1.3). Catalysed by aconitate hydratase 2 / 2-methylisocitrate dehydratase: acnB (ORY85_02060). Then: Isocitrate <=> cis-Aconitate + H2O (R01900, EC 4.2.1.3). Catalysed by aconitate hydratase 2 / 2-methylisocitrate dehydratase: acnB. Alternatively: Citrate <=> Isocitrate (R01324, EC 4.2.1.3). Catalysed by aconitate hydratase 2 / 2-methylisocitrate dehydratase: acnB.
3. Isocitrate => 2-Oxoglutarate. Isocitrate + NADP+ <=> Oxalosuccinate + NADPH + H+ (R01899, EC 1.1.1.42). Catalysed by isocitrate dehydrogenase: icd (ORY85_01720). Then: Oxalosuccinate <=> 2-Oxoglutarate + CO2 (R00268, EC 1.1.1.42). Catalysed by isocitrate dehydrogenase: icd. Alternatively: Isocitrate + NADP+ <=> 2-Oxoglutarate + CO2 + NADPH + H+ (R00267, EC 1.1.1.42). Catalysed by isocitrate dehydrogenase: icd.

[Ornithine biosynthesis, glutamate => ornithine (module M00028, complete in this genome)]
1. L-Glutamate => N-Acetyl-L-glutamate. Acetyl-CoA + L-Glutamate <=> CoA + N-Acetyl-L-glutamate (R00259, EC 2.3.1.1). Catalysed by glutamate N-acetyltransferase / amino-acid N-acetyltransferase: argJ (ORY85_00895); amino-acid N-acetyltransferase: argA (ORY85_10415).
2. N-Acetyl-L-glutamate => N-Acetyl-L-glutamate 5-phosphate. ATP + N-Acetyl-L-glutamate <=> ADP + N-Acetyl-L-glutamate 5-phosphate (R02649, EC 2.7.2.8). Catalysed by acetylglutamate kinase: argB (ORY85_01695).
3. N-Acetyl-L-glutamate 5-phosphate => N-Acetyl-L-glutamate 5-semialdehyde. N-Acetyl-L-glutamate 5-semialdehyde + Orthophosphate + NADP+ <=> N-Acetyl-L-glutamate 5-phosphate + NADPH + H+ (R03443, EC 1.2.1.38). Catalysed by N-acetyl-gamma-glutamyl-phosphate reductase: argC (ORY85_01690).
4. N-Acetyl-L-glutamate 5-semialdehyde => N-Acetylornithine. N-Acetylornithine + 2-Oxoglutarate <=> N-Acetyl-L-glutamate 5-semialdehyde + L-Glutamate (R02283, EC 2.6.1.11). Catalysed by acetylornithine/N-succinyldiaminopimelate aminotransferase: ORY85_04515.
5. N-Acetylornithine => L-Ornithine. N-Acetylornithine + L-Glutamate <=> L-Ornithine + N-Acetyl-L-glutamate (R02282, EC 2.3.1.35). Catalysed by glutamate N-acetyltransferase / amino-acid N-acetyltransferase: argJ.

[Leucine biosynthesis, 2-oxoisovalerate => 2-oxoisocaproate (module M00432, complete in this genome)]
1. 3-Methyl-2-oxobutanoic acid + Acetyl-CoA => alpha-Isopropylmalate. Reaction R01213.
2. alpha-Isopropylmalate => (2R,3S)-3-Isopropylmalate. alpha-Isopropylmalate <=> 2-Isopropylmaleate + H2O (R03968, EC 4.2.1.33). Catalysed by 3-isopropylmalate/(R)-2-methylmalate dehydratase large subunit: leuC (ORY85_04395); 3-isopropylmalate/(R)-2-methylmalate dehydratase small subunit: leuD (ORY85_04405). Then: (2R,3S)-3-Isopropylmalate <=> 2-Isopropylmaleate + H2O (R04001, EC 4.2.1.33). Catalysed by 3-isopropylmalate/(R)-2-methylmalate dehydratase large subunit: leuC; 3-isopropylmalate/(R)-2-methylmalate dehydratase small subunit: leuD.
3. (2R,3S)-3-Isopropylmalate => 4-Methyl-2-oxopentanoate. (2R,3S)-3-Isopropylmalate + NAD+ <=> (2S)-2-Isopropyl-3-oxosuccinate + NADH + H+ (R04426, EC 1.1.1.85). Catalysed by 3-isopropylmalate dehydrogenase: leuB (ORY85_04420). Then: 4-Methyl-2-oxopentanoate + CO2 <=> (2S)-2-Isopropyl-3-oxosuccinate (R01652). Non-enzymatic.

[Isoleucine biosynthesis, pyruvate => 2-oxobutanoate (module M00535, partly present)]
1. Pyruvate => (R)-2-Methylmalate. Reaction R07399.
2. (R)-2-Methylmalate => 2-Methylmaleate. (R)-2-Methylmalate <=> 2-Methylmaleate + H2O (R03896, EC 4.2.1.35). Catalysed by 3-isopropylmalate/(R)-2-methylmalate dehydratase large subunit: leuC; 3-isopropylmalate/(R)-2-methylmalate dehydratase small subunit: leuD.
3. 2-Methylmaleate => D-erythro-3-Methylmalate. 2-Methylmaleate + H2O <=> D-erythro-3-Methylmalate (R03898, EC 4.2.1.35). Catalysed by 3-isopropylmalate/(R)-2-methylmalate dehydratase large subunit: leuC; 3-isopropylmalate/(R)-2-methylmalate dehydratase small subunit: leuD.
4. D-erythro-3-Methylmalate => 2-Oxobutanoate. 2-Oxobutanoate + CO2 + NADH + H+ <=> D-erythro-3-Methylmalate + NAD+ (R00994, EC 1.1.1.85). Catalysed by 3-isopropylmalate dehydrogenase: leuB.

[Further reactions]
  4-Phospho-L-aspartate => L-Aspartate 4-semialdehyde. L-Aspartate 4-semialdehyde + Orthophosphate + NADP+ <=> 4-Phospho-L-aspartate + NADPH + H+ (R02291, EC 1.2.1.11). Catalysed by aspartate-semialdehyde dehydrogenase: asd (ORY85_00180).
  2-Oxoglutarate => Succinyl-CoA. 2-Oxoglutarate + CoA + NAD+ <=> Succinyl-CoA + CO2 + NADH + H+ (R08549, EC 1.2.1.105). Catalysed by dihydrolipoyl dehydrogenase: ORY85_09715; 2-oxoglutarate dehydrogenase E2 component (dihydrolipoamide succinyltransferase): odhB (ORY85_02890).
  2-Oxoadipate => Glutaryl-CoA. 2-Oxoadipate + CoA + NAD+ <=> Glutaryl-CoA + CO2 + NADH + H+ (R01933, EC 1.2.1.-). Catalysed by dihydrolipoyl dehydrogenase: ORY85_09715; 2-oxoglutarate dehydrogenase E2 component (dihydrolipoamide succinyltransferase): odhB.
  Pyruvate => Acetyl-CoA. Pyruvate + CoA + NAD+ <=> Acetyl-CoA + CO2 + NADH + H+ (R00209, EC 1.2.1.104). Catalysed by pyruvate dehydrogenase E1 component: aceE (ORY85_09665); dihydrolipoyl dehydrogenase: ORY85_09715; pyruvate dehydrogenase E2 component (dihydrolipoyllysine-residue acetyltransferase): aceF (ORY85_09675).
  3-Methyl-2-oxobutanoic acid => 2-Methylpropanoyl-CoA. 3-Methyl-2-oxobutanoic acid + CoA + NAD+ <=> 2-Methylpropanoyl-CoA + CO2 + NADH + H+ (R01210, EC 1.2.1.25). Catalysed by dihydrolipoyl dehydrogenase: ORY85_09715.
  2-Oxobutanoate <=> (S)-2-Aminobutanoate. (S)-2-Aminobutanoate + 2-Oxoglutarate <=> 2-Oxobutanoate + L-Glutamate (R10991, EC 2.6.1.42). Catalysed by branched-chain amino acid aminotransferase: ilvE.
  (S)-3-Methyl-2-oxopentanoic acid => (S)-2-Methylbutanoyl-CoA. (S)-3-Methyl-2-oxopentanoic acid + CoA + NAD+ <=> (S)-2-Methylbutanoyl-CoA + CO2 + NADH + H+ (R03171, EC 1.2.1.25). Catalysed by dihydrolipoyl dehydrogenase: ORY85_09715.
  alpha-Isopropylmalate => (2R,3S)-3-Isopropylmalate. (2R,3S)-3-Isopropylmalate <=> alpha-Isopropylmalate (R10170, EC 4.2.1.33). Catalysed by 3-isopropylmalate/(R)-2-methylmalate dehydratase large subunit: leuC; 3-isopropylmalate/(R)-2-methylmalate dehydratase small subunit: leuD.
  (2R,3S)-3-Isopropylmalate => 4-Methyl-2-oxopentanoate. (2R,3S)-3-Isopropylmalate + NAD+ <=> 4-Methyl-2-oxopentanoate + CO2 + NADH + H+ (R10052, EC 1.1.1.85). Catalysed by 3-isopropylmalate dehydrogenase: leuB.
  4-Methyl-2-oxopentanoate <=> L-Leucine. L-Leucine + 2-Oxoglutarate <=> 4-Methyl-2-oxopentanoate + L-Glutamate (R01090, EC 2.6.1.42). Catalysed by branched-chain amino acid aminotransferase: ilvE.
  4-Methyl-2-oxopentanoate => 3-Methylbutanoyl-CoA. 4-Methyl-2-oxopentanoate + CoA + NAD+ <=> 3-Methylbutanoyl-CoA + CO2 + NADH + H+ (R01651, EC 1.2.1.25). Catalysed by dihydrolipoyl dehydrogenase: ORY85_09715.
  2-(2'-Methylthio)ethylmalic acid <=> 3-(2'-Methylthio)ethylmalic acid (R08620, EC 4.2.1.170). Catalysed by 3-isopropylmalate/(R)-2-methylmalate dehydratase large subunit: leuC.
  Links 2-Oxo-5-methylthiopentanoic acid and Homomethionine. 2-Oxo-5-methylthiopentanoic acid + L-Amino acid <=> Homomethionine + 2-Oxo acid (R08622, EC 2.6.1.-). Catalysed by branched-chain amino acid aminotransferase: ilvE.
  2-(3'-Methylthio)propylmalic acid <=> 3-(3'-Methylthio)propylmalic acid (R08624, EC 4.2.1.170). Catalysed by 3-isopropylmalate/(R)-2-methylmalate dehydratase large subunit: leuC.
  Links 2-Oxo-6-methylthiohexanoic acid and Dihomomethionine. 2-Oxo-6-methylthiohexanoic acid + L-Amino acid <=> Dihomomethionine + 2-Oxo acid (R08626, EC 2.6.1.-). Catalysed by branched-chain amino acid aminotransferase: ilvE.
  2-(4'-Methylthio)butylmalic acid <=> 3-(4'-Methylthio)butylmalic acid (R08628, EC 4.2.1.170). Catalysed by 3-isopropylmalate/(R)-2-methylmalate dehydratase large subunit: leuC.
  2-(5'-Methylthio)pentylmalic acid <=> 3-(5'-Methylthio)pentylmalic acid (R08634, EC 4.2.1.170). Catalysed by 3-isopropylmalate/(R)-2-methylmalate dehydratase large subunit: leuC.
  2-(6'-Methylthio)hexylmalic acid <=> 3-(6'-Methylthio)hexylmalic acid (R08641, EC 4.2.1.170). Catalysed by 3-isopropylmalate/(R)-2-methylmalate dehydratase large subunit: leuC.
  2-(7'-Methylthio)heptylmalic acid <=> 3-(7'-Methylthio)heptylmalic acid (R08645, EC 4.2.1.170). Catalysed by 3-isopropylmalate/(R)-2-methylmalate dehydratase large subunit: leuC.

[Modules complete in this genome]
  Valine/isoleucine biosynthesis, pyruvate => valine / 2-oxobutanoate => isoleucine (M00019)
  Ornithine biosynthesis, glutamate => ornithine (M00028)
  Citrate cycle, first carbon oxidation, oxaloacetate => 2-oxoglutarate (M00010)
  Citrate cycle, second carbon oxidation, 2-oxoglutarate => oxaloacetate (M00011)
  Leucine biosynthesis, 2-oxoisovalerate => 2-oxoisocaproate (M00432)
  Pyruvate oxidation, pyruvate => acetyl-CoA (M00307)
